Lactobacillus casei strain P5 (Tjmoutinho/Lactobacillus): Fatty acid elongation
Organism: Lacticaseibacillus casei
6 reactions and 1 gene.
The model file names no subsystems; reactions are grouped by the subsystem or pathway that their identifiers have in BiGG, VMH, KEGG or MetaCyc, so a group may be only a fragment of its pathway.

1. Hexanoyl-CoA:acetyl-CoA C-acyltransferase, EC 2.3.1.16
   Acetyl-CoA + Hexanoyl-CoA <-> CoA + 3-Oxooctanoyl-CoA  (cytosol)
   Genes: 1582__SBML_DOTgSBML_DOT__peg_._2885

2. Octanoyl-CoA:acetyl-CoA C-acyltransferase, EC 2.3.1.16
   Acetyl-CoA + Octanoyl-CoA <-> CoA + 3-Oxodecanoyl-CoA  (cytosol)
   Genes: 1582__SBML_DOTgSBML_DOT__peg_._2885

3. myristoyl-CoA:acetylCoA C-myristoyltransferase, EC 2.3.1.155, 2.3.1.16
   Acetyl-CoA + Myristoyl-CoA <-> CoA + 3-Oxopalmitoyl-CoA  (cytosol)
   Genes: 1582__SBML_DOTgSBML_DOT__peg_._2885

4. Decanoyl-CoA:acetyl-CoA C-acyltransferase, EC 2.3.1.16
   Acetyl-CoA + Decanoyl-CoA <-> CoA + 3-Oxododecanoyl-CoA  (cytosol)
   Genes: 1582__SBML_DOTgSBML_DOT__peg_._2885

5. butanoyl-CoA:acetyl-CoA C-butanoyltransferase, EC 2.3.1.16, 2.3.1.9
   Acetyl-CoA + Butyryl-CoA <-> CoA + 3-Oxohexanoyl-CoA  (cytosol)
   Genes: 1582__SBML_DOTgSBML_DOT__peg_._2885 or 1582__SBML_DOTgSBML_DOT__peg_._2885

6. Lauroyl-CoA:acetyl-CoA C-acyltransferase, EC 2.3.1.16
   Acetyl-CoA + Lauroyl-CoA <-> CoA + 3-Oxotetradecanoyl-CoA  (cytosol)
   Genes: 1582__SBML_DOTgSBML_DOT__peg_._2885